Cardiolipin Biosynthesis CL(i-12:0/a-13:0/i-24:0/a-25:0)[rac] (SMP0357450)

Organism: Homo sapiens
Category: Metabolite Pathway / Metabolic

Description:
Cardiolipin (CL) is an important component of the inner mitochondrial membrane where it constitutes about 20% of the total lipid composition. It is essential for the optimal function of numerous enzymes that are involved in mitochondrial energy metabolism (Wikipedia). Cardiolipin biosynthesis occurs mainly in the mitochondria, but there also exists an alternative synthesis route for CDP-diacylglycerol that takes place in the endoplasmic reticulum. This second route may supplement this pathway. All membrane-localized enzymes are coloured dark green in the image. First, dihydroxyacetone phosphate (or glycerone phosphate) from glycolysis is used by the cytosolic enzyme glycerol-3-phosphate dehydrogenase [NAD(+)] to synthesize sn-glycerol 3-phosphate. Second, the mitochondrial outer membrane enzyme glycerol-3-phosphate acyltransferase esterifies an acyl-group to the sn-1 position of sn-glycerol 3-phosphate to form 1-acyl-sn-glycerol 3-phosphate (lysophosphatidic acid or LPA). Third, the enzyme 1-acyl-sn-glycerol-3-phosphate acyltransferase converts LPA into phosphatidic acid (PA or 1,2-diacyl-sn-glycerol 3-phosphate) by esterifying an acyl-group to the sn-2 position of the glycerol backbone. PA is then transferred to the inner mitochondrial membrane to continue cardiolipin synthesis. Fourth, magnesium-dependent phosphatidate cytidylyltransferase catalyzes the conversion of PA into CDP-diacylglycerol. Fifth, CDP-diacylglycerol--glycerol-3-phosphate 3-phosphatidyltransferase synthesizes phosphatidylglycerophosphate (PGP). Sixth, phosphatidylglycerophosphatase and protein-tyrosine phosphatase dephosphorylates PGP to form phosphatidylglycerol (PG). Last, cardiolipin synthase catalyzes the synthesis of cardiolipin by transferring a phosphatidyl group from a second CDP-diacylglycerol to PG. It requires a divalent metal cation cofactor.

Reactions among these elements:
1. Dihydroxyacetone phosphate + NADH => Glycerol 3-phosphate + NAD; catalysed by Glycerol-3-phosphate dehydrogenase [NAD(+)], cytoplasmic (GPD1)
2. Isododecanoyl-CoA + Glycerol 3-phosphate => Coenzyme A + LysoPA(i-12:0/0:0); catalysed by Glycerol-3-phosphate acyltransferase (GPAM)
3. LysoPA(i-12:0/0:0) + Anteisotridecanoyl-CoA => PA(i-12:0/a-13:0) + Coenzyme A; catalysed by 1-Acyl-sn-glycerol-3-phosphate acyltransferase epsilon (AGPAT5)
4. Cytidine triphosphate + PA(i-12:0/a-13:0) => Pyrophosphate + CDP-DG(i-12:0/a-13:0); catalysed by Phosphatidate cytidylyltransferase 2 (CDS2)
5. CDP-DG(i-12:0/a-13:0) + Glycerol 3-phosphate => PGP(i-12:0/a-13:0) + Cytidine monophosphate; catalysed by CDP-diacylglycerol--glycerol-3-phosphate 3-phosphatidyltransferase, mitochondrial (PGS1)

Proteins:
Glycerol-3-phosphate dehydrogenase [NAD(+)], cytoplasmic (GPD1, P21695); 1-Acyl-sn-glycerol-3-phosphate acyltransferase epsilon (AGPAT5, Q9NUQ2); Phosphatidate cytidylyltransferase 2 (CDS2, O95674); CDP-diacylglycerol--glycerol-3-phosphate 3-phosphatidyltransferase, mitochondrial (PGS1, Q32NB8); Phosphatidylglycerophosphatase and protein-tyrosine phosphatase 1 (PTPMT1, Q8WUK0); Cardiolipin synthase (CRLS1, Q9UJA2); Glycerol-3-phosphate acyltransferase

Genes in the diagram:
GPAM

Metabolites:
Anteisotridecanoyl-CoA; CDP-DG(i-12:0/a-13:0); CDP-DG(i-24:0/a-25:0); Coenzyme A; Cytidine monophosphate; Cytidine triphosphate; Dihydroxyacetone phosphate; Glycerol 3-phosphate; Hydrogen Ion; Isododecanoyl-CoA; LysoPA(i-12:0/0:0); NAD; NADH; PA(i-12:0/a-13:0); PG(16:0/16:0); PGP(i-12:0/a-13:0); Phosphate; Pyrophosphate; Water

References:
PMID 16678169, PMID 21173190, PMID 22409430, PMID 18238778, PMID 24549054, PMID 7772607, PMID 14702039, PMID 17974005